A KEGG organism pathway
Organism: Escherichia coli SMS-3-5 (environmental) (Prokaryotes > Bacteria > Enterobacteria > Escherichia)
The steps and any description are KEGG's general ones. This genome's genes are matched to them by orthology.

## Reaction sequence 1
1) Putrescine => gamma-L-Glutamylputrescine. ATP + L-Glutamate + Putrescine <=> ADP + Orthophosphate + gamma-L-Glutamylputrescine (R07414, EC 6.3.1.11). Catalysed by gamma-glutamylputrescine synthase: puuA (EcSMS35_1825).
2) gamma-L-Glutamylputrescine => gamma-Glutamyl-gamma-aminobutyraldehyde. gamma-L-Glutamylputrescine + H2O + Oxygen <=> gamma-Glutamyl-gamma-aminobutyraldehyde + Ammonia + Hydrogen peroxide (R07415, EC 1.4.3.-). Catalysed by gamma-glutamylputrescine oxidase: puuB (EcSMS35_1821).
3) gamma-Glutamyl-gamma-aminobutyraldehyde => 4-(L-gamma-Glutamylamino)butanoate. gamma-Glutamyl-gamma-aminobutyraldehyde + NAD+ + H2O <=> 4-(L-gamma-Glutamylamino)butanoate + NADH + H+ (R07417, EC 1.2.1.99). Catalysed by 4-(gamma-glutamylamino)butanal dehydrogenase: puuC (EcSMS35_1822). Alternatively: gamma-Glutamyl-gamma-aminobutyraldehyde + NADP+ + H2O <=> 4-(L-gamma-Glutamylamino)butanoate + NADPH + H+ (R07418, EC 1.2.1.99). Catalysed by 4-(gamma-glutamylamino)butanal dehydrogenase: puuC.
4) 4-(L-gamma-Glutamylamino)butanoate => 4-Aminobutanoate. 4-(L-gamma-Glutamylamino)butanoate + H2O <=> 4-Aminobutanoate + L-Glutamate (R07419, EC 3.5.1.94). Catalysed by gamma-glutamyl-gamma-aminobutyrate hydrolase: puuD (EcSMS35_1824).

## Reaction sequence 2
1) L-Arginine => N2-Succinyl-L-arginine. Succinyl-CoA + L-Arginine <=> CoA + N2-Succinyl-L-arginine (R00832, EC 2.3.1.109). Catalysed by arginine N-succinyltransferase: astA (EcSMS35_1444).
2) N2-Succinyl-L-arginine => N2-Succinyl-L-ornithine. N2-Succinyl-L-arginine + 2 H2O <=> N2-Succinyl-L-ornithine + CO2 + 2 Ammonia (R04189, EC 3.5.3.23). Catalysed by succinylarginine dihydrolase: astB (EcSMS35_1446).
3) N2-Succinyl-L-ornithine => N-Succinyl-L-glutamate 5-semialdehyde. N2-Succinyl-L-ornithine + 2-Oxoglutarate <=> N-Succinyl-L-glutamate 5-semialdehyde + L-Glutamate (R04217, EC 2.6.1.81). Catalysed by succinylornithine aminotransferase: astC (EcSMS35_1443).
4) N-Succinyl-L-glutamate 5-semialdehyde => N-Succinyl-L-glutamate. N-Succinyl-L-glutamate 5-semialdehyde + NAD+ + H2O <=> N-Succinyl-L-glutamate + NADH + H+ (R05049, EC 1.2.1.71). Catalysed by succinylglutamic semialdehyde dehydrogenase: astD (EcSMS35_1445).
5) N-Succinyl-L-glutamate => L-Glutamate. N-Succinyl-L-glutamate + H2O <=> L-Glutamate + Succinate (R00411, EC 3.5.1.96). Catalysed by succinylglutamate desuccinylase: astE (EcSMS35_1447).

## Reaction sequence 3
1) L-Arginine => Agmatine. L-Arginine <=> Agmatine + CO2 (R00566, EC 4.1.1.19). Catalysed by arginine decarboxylase: adiA (EcSMS35_4583); arginine decarboxylase: speA (EcSMS35_3081).
2) Agmatine => Putrescine. Agmatine + H2O <=> Putrescine + Urea (R01157, EC 3.5.3.11). Catalysed by agmatinase: speB (EcSMS35_3079).
3) New starting compound: S-Adenosyl-L-methionine => S-Adenosylmethioninamine. S-Adenosyl-L-methionine + H+ <=> S-Adenosylmethioninamine + CO2 (R00178, EC 4.1.1.50). Catalysed by S-adenosylmethionine decarboxylase: speD (EcSMS35_0130).
4) S-Adenosylmethioninamine + Putrescine => Spermidine. S-Adenosylmethioninamine + Putrescine <=> 5'-Methylthioadenosine + Spermidine (R01920, EC 2.5.1.16). Catalysed by spermidine synthase: speE (EcSMS35_0131).

## Reaction sequence 4
1) L-Glutamate => L-Glutamyl 5-phosphate. ATP + L-Glutamate <=> ADP + L-Glutamyl 5-phosphate (R00239, EC 2.7.2.11). Catalysed by glutamate 5-kinase: proB (EcSMS35_0296).
2) L-Glutamyl 5-phosphate => L-Glutamate 5-semialdehyde. L-Glutamate 5-semialdehyde + Orthophosphate + NADP+ <=> L-Glutamyl 5-phosphate + NADPH + H+ (R03313, EC 1.2.1.41). Catalysed by glutamate-5-semialdehyde dehydrogenase: proA (EcSMS35_0297).
3) L-Glutamate 5-semialdehyde <=> (S)-1-Pyrroline-5-carboxylate. L-Glutamate 5-semialdehyde <=> (S)-1-Pyrroline-5-carboxylate + H2O (R03314). Non-enzymatic.
4) (S)-1-Pyrroline-5-carboxylate <=> L-Proline. L-Proline + NADP+ <=> (S)-1-Pyrroline-5-carboxylate + NADPH + H+ (R01251, EC 1.5.1.2). Catalysed by pyrroline-5-carboxylate reductase: proC (EcSMS35_0416).

## Reaction sequence 5
1) L-Proline => (S)-1-Pyrroline-5-carboxylate. L-Proline + Quinone <=> (S)-1-Pyrroline-5-carboxylate + Hydroquinone (R01253, EC 1.5.5.2). Catalysed by RHH-type transcriptional regulator, proline utilization regulon repressor / proline dehydrogenase / delta 1-pyrroline-5-carboxylate dehydrogenase: putA (EcSMS35_2111).
2) (S)-1-Pyrroline-5-carboxylate <=> L-Glutamate 5-semialdehyde. L-Glutamate 5-semialdehyde <=> (S)-1-Pyrroline-5-carboxylate + H2O (R03314). Non-enzymatic.
3) L-Glutamate 5-semialdehyde => L-Glutamate. L-Glutamate 5-semialdehyde + NADP+ + H2O <=> L-Glutamate + NADPH + H+ (R13148, EC 1.2.1.88). Catalysed by RHH-type transcriptional regulator, proline utilization regulon repressor / proline dehydrogenase / delta 1-pyrroline-5-carboxylate dehydrogenase: putA.

## Further reactions
(S)-1-Pyrroline-5-carboxylate <=> L-Proline. L-Proline + NAD+ <=> (S)-1-Pyrroline-5-carboxylate + NADH + H+ (R01248, EC 1.5.1.2). Catalysed by pyrroline-5-carboxylate reductase: proC.
L-Ornithine => Putrescine. L-Ornithine <=> Putrescine + CO2 (R00670, EC 4.1.1.17). Catalysed by ornithine decarboxylase: speC (EcSMS35_3109), speF (EcSMS35_0715).
4-Aminobutyraldehyde => 4-Aminobutanoate. 4-Aminobutyraldehyde + NAD+ + H2O <=> 4-Aminobutanoate + NADH + H+ (R02549, EC 1.2.1.19). Catalysed by aminobutyraldehyde dehydrogenase: ydcW (EcSMS35_1729).
Putrescine => N-Acetylputrescine. Acetyl-CoA + Putrescine <=> CoA + N-Acetylputrescine (R01154, EC 2.3.1.57). Catalysed by diamine N-acetyltransferase: speG (EcSMS35_1616).
Putrescine => 4-Aminobutyraldehyde. Putrescine + 2-Oxoglutarate <=> 4-Aminobutyraldehyde + L-Glutamate (R01155, EC 2.6.1.82). Catalysed by putrescine aminotransferase: ygjG (EcSMS35_3367).
Creatinine => N-Methylhydantoin. Creatinine + H2O <=> N-Methylhydantoin + Ammonia (R02922, EC 3.5.4.21). Catalysed by cytosine/creatinine deaminase: codA (EcSMS35_0368).
L-Glutamate 5-semialdehyde => L-Glutamate. L-Glutamate 5-semialdehyde + NAD+ + H2O <=> L-Glutamate + NADH + H+ (R00245, EC 1.2.1.88). Catalysed by RHH-type transcriptional regulator, proline utilization regulon repressor / proline dehydrogenase / delta 1-pyrroline-5-carboxylate dehydrogenase: putA.
(S)-1-Pyrroline-5-carboxylate => L-Glutamate. (S)-1-Pyrroline-5-carboxylate + NAD+ + 2 H2O <=> L-Glutamate + NADH + H+ (R00707, EC 1.2.1.88). Catalysed by RHH-type transcriptional regulator, proline utilization regulon repressor / proline dehydrogenase / delta 1-pyrroline-5-carboxylate dehydrogenase: putA.
L-1-Pyrroline-3-hydroxy-5-carboxylate => Hydroxyproline. Hydroxyproline + NAD+ <=> L-1-Pyrroline-3-hydroxy-5-carboxylate + NADH + H+ (R03291, EC 1.5.1.2). Catalysed by pyrroline-5-carboxylate reductase: proC.
L-1-Pyrroline-3-hydroxy-5-carboxylate => Hydroxyproline. Hydroxyproline + NADP+ <=> L-1-Pyrroline-3-hydroxy-5-carboxylate + NADPH + H+ (R03293, EC 1.5.1.2). Catalysed by pyrroline-5-carboxylate reductase: proC.
L-4-Hydroxyglutamate semialdehyde => L-erythro-4-Hydroxyglutamate. L-erythro-4-Hydroxyglutamate + NADH + H+ <=> L-4-Hydroxyglutamate semialdehyde + NAD+ + H2O (R05051, EC 1.2.1.88). Catalysed by RHH-type transcriptional regulator, proline utilization regulon repressor / proline dehydrogenase / delta 1-pyrroline-5-carboxylate dehydrogenase: putA.
L-erythro-4-Hydroxyglutamate => (4R)-4-Hydroxy-2-oxoglutarate. L-erythro-4-Hydroxyglutamate + 2-Oxoglutarate <=> (4R)-4-Hydroxy-2-oxoglutarate + L-Glutamate (R05052, EC 2.6.1.1). Catalysed by aspartate aminotransferase: aspC (EcSMS35_2192).
L-1-Pyrroline-3-hydroxy-5-carboxylate => L-erythro-4-Hydroxyglutamate. L-1-Pyrroline-3-hydroxy-5-carboxylate + NAD+ + 2 H2O <=> L-erythro-4-Hydroxyglutamate + NADH + H+ (R04444, EC 1.2.1.88). Catalysed by RHH-type transcriptional regulator, proline utilization regulon repressor / proline dehydrogenase / delta 1-pyrroline-5-carboxylate dehydrogenase: putA.
L-1-Pyrroline-3-hydroxy-5-carboxylate => L-erythro-4-Hydroxyglutamate. L-1-Pyrroline-3-hydroxy-5-carboxylate + NADP+ + 2 H2O <=> L-erythro-4-Hydroxyglutamate + NADPH + H+ (R04445, EC 1.2.1.88). Catalysed by RHH-type transcriptional regulator, proline utilization regulon repressor / proline dehydrogenase / delta 1-pyrroline-5-carboxylate dehydrogenase: putA.

The pathway described above: Arginine and proline metabolism - Escherichia coli SMS-3-5 (environmental)
KEGG pathway ecm00330
Class: Metabolism > Amino acid metabolism

## Modules complete in this genome
Polyamine biosynthesis, arginine => agmatine => putrescine => spermidine (M00133)
GABA biosynthesis, prokaryotes, putrescine => GABA (M00136)
Proline biosynthesis, glutamate => proline (M00015)
Arginine succinyltransferase pathway, arginine => glutamate (M00879)
Proline degradation, proline => glutamate (M00970)
